Cardiolipin Biosynthesis CL(i-16:0/i-16:0/i-16:0/i-16:0) (PW546483)

Organism: Mus musculus
Category: Metabolic
Propagated by homology from PW467443

Description
Cardiolipin (CL) is an important component of the inner mitochondrial membrane where it constitutes about 20% of the total lipid composition. It is essential for the optimal function of numerous enzymes that are involved in mitochondrial energy metabolism (Wikipedia). Cardiolipin biosynthesis occurs mainly in the mitochondria, but there also exists an alternative synthesis route for CDP-diacylglycerol that takes place in the endoplasmic reticulum. This second route may supplement this pathway. All membrane-localized enzymes are coloured dark green in the image. First, dihydroxyacetone phosphate (or glycerone phosphate) from glycolysis is used by the cytosolic enzyme glycerol-3-phosphate dehydrogenase [NAD(+)] to synthesize sn-glycerol 3-phosphate. Second, the mitochondrial outer membrane enzyme glycerol-3-phosphate acyltransferase esterifies an acyl-group to the sn-1 position of sn-glycerol 3-phosphate to form 1-acyl-sn-glycerol 3-phosphate (lysophosphatidic acid or LPA). Third, the enzyme 1-acyl-sn-glycerol-3-phosphate acyltransferase converts LPA into phosphatidic acid (PA or 1,2-diacyl-sn-glycerol 3-phosphate) by esterifying an acyl-group to the sn-2 position of the glycerol backbone. PA is then transferred to the inner mitochondrial membrane to continue cardiolipin synthesis. Fourth, magnesium-dependent phosphatidate cytidylyltransferase catalyzes the conversion of PA into CDP-diacylglycerol. Fifth, CDP-diacylglycerol--glycerol-3-phosphate 3-phosphatidyltransferase synthesizes phosphatidylglycerophosphate (PGP). Sixth, phosphatidylglycerophosphatase and protein-tyrosine phosphatase dephosphorylates PGP to form phosphatidylglycerol (PG). Last, cardiolipin synthase catalyzes the synthesis of cardiolipin by transferring a phosphatidyl group from a second CDP-diacylglycerol to PG. It requires a divalent metal cation cofactor.

Reactions among these elements
1. Dihydroxyacetone phosphate + NADH => Glycerol 3-phosphate + NAD; catalysed by Glycerol-3-phosphate dehydrogenase [NAD(+)], cytoplasmic (Gpd1)

Proteins
Glycerol-3-phosphate dehydrogenase [NAD(+)], cytoplasmic (Gpd1, P13707); Glycerol-3-phosphate dehydrogenase [NAD(+)], cytoplasmic (Gpd1, Q5DTS5); 1-Acyl-sn-glycerol-3-phosphate acyltransferase epsilon (Agpat5, Q9D1E8); 1-acyl-sn-glycerol-3-phosphate acyltransferase epsilon (Agpat5, Q8CGN6); Phosphatidate cytidylyltransferase 2 (Cds2, Q99L43); Phosphatidate cytidylyltransferase 2 (Cds2, Q6NSU1); CDP-diacylglycerol--glycerol-3-phosphate 3-phosphatidyltransferase, mitochondrial (Pgs1, Q8BHF7); CDP-diacylglycerol--glycerol-3-phosphate 3-phosphatidyltransferase, mitochondrial (Pgs1, Q8R4R7); Phosphatidylglycerophosphatase and protein-tyrosine phosphatase 1 (Ptpmt1, Q66GT5); Phosphatidylglycerophosphatase and protein-tyrosine phosphatase 1 (Ptpmt1, Q9D622); Glycerol-3-phosphate acyltransferase; Cardiolipin synthase

Genes in the diagram
Gpam, Crls1

Metabolites
CDP-DG(i-16:0/i-16:0); Coenzyme A; Cytidine monophosphate; Cytidine triphosphate; Dihydroxyacetone phosphate; Glycerol 3-phosphate; Hydrogen Ion; Isohexadecanoyl-CoA; NAD; NADH; PG(16:0/16:0); Phosphate; Pyrophosphate; Water